Nucleotide excision repair - Pedobacter sp. PACM 27299
KEGG pathway pep03420
Organism: Pedobacter sp. PACM 27299 (Prokaryotes > Bacteria > Bacteroidota > Pedobacter)
Genes are placed on KEGG's reference pathway by orthology. The organism may not use every step.
Class: Genetic Information Processing > Replication and repair

[Genes]
AQ505_00350: transcription-repair coupling factor [K03723; EC 5.6.2.4]
AQ505_23950: ABC-ATPase UvrA [K03701]
AQ505_03715: ABC-ATPase UvrA [K03701]
AQ505_01740: excinuclease ABC subunit B [K03702]
AQ505_24385: excinuclease ABC subunit C [K03703]
AQ505_20820: ATP-dependent DNA helicase [K03657; EC 5.6.2.4]
AQ505_12435: hypothetical protein [K03657; EC 5.6.2.4]
AQ505_00870: DNA polymerase I [K02335; EC 2.7.7.7]
AQ505_04725: DNA ligase [K01972; EC 6.5.1.2]
